AGORA2 Escherichia coli O104 H4 str 11 02913: Transport, periplasmatic (part 2 of 6)
Organism: Escherichia coli O104 H4 str 11 02913
1159 reactions.

- L-alanyl-L-glutamate [extracellular space] <-> L-alanyl-L-glutamate [periplasm]. L-alanyl-L-glutamate diffusion extracellular to periplasm, no gene assigned.
- L-alanyl-L-glutamate [periplasm] + ATP [cytosol] + Water [cytosol] -> ADP [cytosol] + L-alanyl-L-glutamate [cytosol] + proton [cytosol] + hydrogenphosphate [cytosol]. L-alanyl-L-glutamate transport via ABC system, periplasmatic, no gene assigned.
- L-alanylglycine [extracellular space] <-> L-alanylglycine [periplasm]. L-alanylglycine diffusion extracellular to periplasm, no gene assigned.
- L-alanylglycine [periplasm] + ATP [cytosol] + Water [cytosol] -> ADP [cytosol] + L-alanylglycine [cytosol] + proton [cytosol] + hydrogenphosphate [cytosol]. L-alanylglycine transport via ABC system, periplasmatic, no gene assigned.
- L-alanyl-L-histidine [extracellular space] <-> L-alanyl-L-histidine [periplasm]. L-alanyl-L-histidine diffusion extracellular to periplasm, no gene assigned.
- L-alanyl-L-histidine [periplasm] + ATP [cytosol] + Water [cytosol] -> ADP [cytosol] + L-alanyl-L-histidine [cytosol] + proton [cytosol] + hydrogenphosphate [cytosol]. L-alanyl-L-histidine transport via ABC system, periplasmatic, no gene assigned.
- L-alanyl-L-leucine [extracellular space] <-> L-alanyl-L-leucine [periplasm]. L-alanyl-L-leucine diffusion extracellular to periplasm, no gene assigned.
- L-alanyl-L-leucine [periplasm] + ATP [cytosol] + Water [cytosol] -> ADP [cytosol] + L-alanyl-L-leucine [cytosol] + proton [cytosol] + hydrogenphosphate [cytosol]. L-alanyl-L-leucine transport via ABC system, periplasmatic, no gene assigned.
- L-alanyl-L-threonine [extracellular space] <-> L-alanyl-L-threonine [periplasm]. L-alanyl-L-threonine diffusion extracellular to periplasm, no gene assigned.
- L-alanyl-L-threonine [periplasm] + ATP [cytosol] + Water [cytosol] -> ADP [cytosol] + L-alanyl-L-threonine [cytosol] + proton [cytosol] + hydrogenphosphate [cytosol]. L-alanyl-L-threonine transport via ABC system, periplasmatic, no gene assigned.
- D-alanine [extracellular space] <-> D-alanine [periplasm]. D-alanine diffusion extracellular to periplasm, no gene assigned.
- D-alanine [periplasm] + proton [periplasm] <-> D-alanine [cytosol] + proton [cytosol]. D-Alanine Transport via Proton Symport, periplasmatic, no gene assigned.
- L-alanine [extracellular space] <-> L-alanine [periplasm]. L-alanine diffusion extracellular to periplasm, no gene assigned.
- L-alanine [periplasm] <-> L-alanine [cytosol]. Transport of Alanine via Pat4, periplasmatic, no gene assigned.
- L-alanine [periplasm] + proton [periplasm] -> L-alanine [cytosol] + proton [cytosol]. L-alanine transport in via proton symport, periplasmatic, no gene assigned.
- Allantoin [extracellular space] <-> Allantoin [periplasm]. Allantoin diffusion extracellular to periplasm, no gene assigned.
- Allantoin [periplasm] + proton [periplasm] <-> Allantoin [cytosol] + proton [cytosol]. Allatoin transport in via proton symport, periplasmatic, no gene assigned.
- 4-Hydroxyalprazolam Glucuronide [extracellular space] <-> 4-Hydroxyalprazolam Glucuronide [periplasm]. 4-Hydroxyalprazolam Glucuronide diffusion extracellular to periplasm, no gene assigned.
- 4-Hydroxyalprazolam Glucuronide [periplasm] + proton [periplasm] -> 4-Hydroxyalprazolam Glucuronide [cytosol] + proton [cytosol]. Glucuronate transport in via proton symport 4-Hydroxyalprazolam Glucuronide, periplasmatic, no gene assigned.
- 4-Hydroxyalprazolam [cytosol] -> 4-Hydroxyalprazolam [periplasm]. beta-glucuronidase reaction product export 4-Hydroxyalprazolam, periplasmatic, no gene assigned.
- 4-Hydroxyalprazolam [extracellular space] <-> 4-Hydroxyalprazolam [periplasm]. 4-Hydroxyalprazolam diffusion extracellular to periplasm, no gene assigned.
- Alpha-Hydroxyalprazolam Glucuronide [extracellular space] <-> Alpha-Hydroxyalprazolam Glucuronide [periplasm]. Alpha-Hydroxyalprazolam Glucuronide diffusion extracellular to periplasm, no gene assigned.
- Alpha-Hydroxyalprazolam Glucuronide [periplasm] + proton [periplasm] -> Alpha-Hydroxyalprazolam Glucuronide [cytosol] + proton [cytosol]. Glucuronate transport in via proton symport Alpha-Hydroxyalprazolam Glucuronide, periplasmatic, no gene assigned.
- Alpha-Hydroxyalprazolam [cytosol] -> Alpha-Hydroxyalprazolam [periplasm]. beta-glucuronidase reaction product export Alpha-Hydroxyalprazolam, periplasmatic, no gene assigned.
- Alpha-Hydroxyalprazolam [extracellular space] <-> Alpha-Hydroxyalprazolam [periplasm]. Alpha-Hydroxyalprazolam diffusion extracellular to periplasm, no gene assigned.
- Desmethylalfentanil Glucuronide (AM14 Glucuronide) [extracellular space] <-> Desmethylalfentanil Glucuronide (AM14 Glucuronide) [periplasm]. Desmethylalfentanil Glucuronide (AM14 Glucuronide) diffusion extracellular to periplasm, no gene assigned.
- Desmethylalfentanil Glucuronide (AM14 Glucuronide) [periplasm] + proton [periplasm] -> Desmethylalfentanil Glucuronide (AM14 Glucuronide) [cytosol] + proton [cytosol]. Glucuronate transport in via proton symport Desmethylalfentanil Glucuronide (AM14 Glucuronide), periplasmatic, no gene assigned.
- Desmethylalfentanil (AM14) [cytosol] -> Desmethylalfentanil (AM14) [periplasm]. beta-glucuronidase reaction product export Desmethylalfentanil (AM14), periplasmatic, no gene assigned.
- Desmethylalfentanil (AM14) [extracellular space] <-> Desmethylalfentanil (AM14) [periplasm]. Desmethylalfentanil (AM14) diffusion extracellular to periplasm, no gene assigned.
- AM1c (cyclosporine) [cytosol] -> AM1c (cyclosporine) [periplasm]. beta-glucuronidase reaction product export AM1c (cyclosporine), periplasmatic, no gene assigned.
- AM1c (cyclosporine) [extracellular space] <-> AM1c (cyclosporine) [periplasm]. AM1c (cyclosporine) diffusion extracellular to periplasm, no gene assigned.
- AM1c-glucuronide (cyclosporine) [extracellular space] <-> AM1c-glucuronide (cyclosporine) [periplasm]. AM1c-glucuronide (cyclosporine) diffusion extracellular to periplasm, no gene assigned.
- AM1c-glucuronide (cyclosporine) [periplasm] + proton [periplasm] -> AM1c-glucuronide (cyclosporine) [cytosol] + proton [cytosol]. Glucuronate transport in via proton symport AM1c-glucuronide (cyclosporine), periplasmatic, no gene assigned.
- N-(4-Hydroxyphenyl)Propanamide Glucuronide (AM5 Glucuronide) [extracellular space] <-> N-(4-Hydroxyphenyl)Propanamide Glucuronide (AM5 Glucuronide) [periplasm]. N-(4-Hydroxyphenyl)Propanamide Glucuronide (AM5 Glucuronide) diffusion extracellular to periplasm, no gene assigned.
- N-(4-Hydroxyphenyl)Propanamide Glucuronide (AM5 Glucuronide) [periplasm] + proton [periplasm] -> N-(4-Hydroxyphenyl)Propanamide Glucuronide (AM5 Glucuronide) [cytosol] + proton [cytosol]. Glucuronate transport in via proton symport N-(4-Hydroxyphenyl)Propanamide Glucuronide (AM5 Glucuronide), periplasmatic, no gene assigned.
- N-(4-Hydroxyphenyl)Propanamide (AM5) [cytosol] -> N-(4-Hydroxyphenyl)Propanamide (AM5) [periplasm]. beta-glucuronidase reaction product export N-(4-Hydroxyphenyl)Propanamide (AM5), periplasmatic, no gene assigned.
- N-(4-Hydroxyphenyl)Propanamide (AM5) [extracellular space] <-> N-(4-Hydroxyphenyl)Propanamide (AM5) [periplasm]. N-(4-Hydroxyphenyl)Propanamide (AM5) diffusion extracellular to periplasm, no gene assigned.
- Desmethylnoralfentanil Glucuronide (AM6 Glucuronide) [extracellular space] <-> Desmethylnoralfentanil Glucuronide (AM6 Glucuronide) [periplasm]. Desmethylnoralfentanil Glucuronide (AM6 Glucuronide) diffusion extracellular to periplasm, no gene assigned.
- Desmethylnoralfentanil Glucuronide (AM6 Glucuronide) [periplasm] + proton [periplasm] -> Desmethylnoralfentanil Glucuronide (AM6 Glucuronide) [cytosol] + proton [cytosol]. Glucuronate transport in via proton symport Desmethylnoralfentanil Glucuronide (AM6 Glucuronide), periplasmatic, no gene assigned.
- Desmethylnoralfentanil (AM6) [cytosol] -> Desmethylnoralfentanil (AM6) [periplasm]. beta-glucuronidase reaction product export Desmethylnoralfentanil (AM6), periplasmatic, no gene assigned.
- Desmethylnoralfentanil (AM6) [extracellular space] <-> Desmethylnoralfentanil (AM6) [periplasm]. Desmethylnoralfentanil (AM6) diffusion extracellular to periplasm, no gene assigned.
- Carboxylamiodarone Glucuronide (M19) [extracellular space] <-> Carboxylamiodarone Glucuronide (M19) [periplasm]. Carboxylamiodarone Glucuronide (M19) diffusion extracellular to periplasm, no gene assigned.
- Carboxylamiodarone Glucuronide (M19) [periplasm] + proton [periplasm] -> Carboxylamiodarone Glucuronide (M19) [cytosol] + proton [cytosol]. Glucuronate transport in via proton symport Carboxylamiodarone Glucuronide (M19), periplasmatic, no gene assigned.
- Carboxylamiodarone (M12) [cytosol] -> Carboxylamiodarone (M12) [periplasm]. beta-glucuronidase reaction product export Carboxylamiodarone (M12), periplasmatic, no gene assigned.
- Carboxylamiodarone (M12) [extracellular space] <-> Carboxylamiodarone (M12) [periplasm]. Carboxylamiodarone (M12) diffusion extracellular to periplasm, no gene assigned.
- Amiodarone Glucuronide (M16) [extracellular space] <-> Amiodarone Glucuronide (M16) [periplasm]. Amiodarone Glucuronide (M16) diffusion extracellular to periplasm, no gene assigned.
- Amiodarone Glucuronide (M16) [periplasm] + proton [periplasm] -> Amiodarone Glucuronide (M16) [cytosol] + proton [cytosol]. Glucuronate transport in via proton symport Amiodarone Glucuronide (M16), periplasmatic, no gene assigned.
- Amiodarone [cytosol] -> Amiodarone [periplasm]. beta-glucuronidase reaction product export Amiodarone, periplasmatic, no gene assigned.
- Amiodarone [extracellular space] <-> Amiodarone [periplasm]. Amiodarone diffusion extracellular to periplasm, no gene assigned.
- Amantadine M6 Glucuronide [extracellular space] <-> Amantadine M6 Glucuronide [periplasm]. Amantadine M6 Glucuronide diffusion extracellular to periplasm, no gene assigned.
- Amantadine M6 Glucuronide [periplasm] + proton [periplasm] -> Amantadine M6 Glucuronide [cytosol] + proton [cytosol]. Glucuronate transport in via proton symport Amantadine M6 Glucuronide, periplasmatic, no gene assigned.
- Oxidation Product Of M3 M6 [cytosol] -> Oxidation Product Of M3 M6 [periplasm]. beta-glucuronidase reaction product export Oxidation Product Of M3 M6, periplasmatic, no gene assigned.
- Oxidation Product Of M3 M6 [extracellular space] <-> Oxidation Product Of M3 M6 [periplasm]. Oxidation Product Of M3 M6 diffusion extracellular to periplasm, no gene assigned.
- 4-Aminobenzoylglycine Glucuronide [extracellular space] <-> 4-Aminobenzoylglycine Glucuronide [periplasm]. 4-Aminobenzoylglycine Glucuronide diffusion extracellular to periplasm, no gene assigned.
- 4-Aminobenzoylglycine Glucuronide [periplasm] + proton [periplasm] -> 4-Aminobenzoylglycine Glucuronide [cytosol] + proton [cytosol]. Glucuronate transport in via proton symport 4-Aminobenzoylglycine Glucuronide, periplasmatic, no gene assigned.
- 4-Aminobenzoylglycine [cytosol] -> 4-Aminobenzoylglycine [periplasm]. beta-glucuronidase reaction product export 4-Aminobenzoylglycine, periplasmatic, no gene assigned.
- 4-Aminobenzoylglycine [extracellular space] <-> 4-Aminobenzoylglycine [periplasm]. 4-Aminobenzoylglycine diffusion extracellular to periplasm, no gene assigned.
- 7-Amino Nitrozepam [extracellular space] <-> 7-Amino Nitrozepam [periplasm]. 7-Amino Nitrozepam diffusion extracellular to periplasm, no gene assigned.
- L-arabinose [extracellular space] <-> L-arabinose [periplasm]. L-arabinose diffusion extracellular to periplasm, no gene assigned.
- L-arabinose [periplasm] + ATP [cytosol] + Water [cytosol] -> ADP [cytosol] + L-arabinose [cytosol] + proton [cytosol] + hydrogenphosphate [cytosol]. L-arabinose transport via ABC system, periplasmatic (EC 3.6.3.17), no gene assigned.
- L-arabinose [periplasm] + proton [periplasm] <-> L-arabinose [cytosol] + proton [cytosol]. L-arabinose transport via proton symport, periplasmatic, no gene assigned.
- Arbutin [extracellular space] <-> Arbutin [periplasm]. Arbutin diffusion extracellular to periplasm, no gene assigned.
- Arbutin [periplasm] + Phosphoenolpyruvate [cytosol] -> Arbutin 6-phosphate [cytosol] + Pyruvate [cytosol]. arbutin transport via PEP:Pyr PTS, periplasmatic, no gene assigned.
- L-arginine [extracellular space] <-> L-arginine [periplasm]. L-arginine diffusion extracellular to periplasm, no gene assigned.
- L-arginine [periplasm] + Ornithine [cytosol] <-> L-arginine [cytosol] + Ornithine [periplasm]. Y+Lat2 Utilized Transport, periplasmatic, no gene assigned.
- ATP [cytosol] + Water [cytosol] + Ornithine [periplasm] -> ADP [cytosol] + proton [cytosol] + Ornithine [cytosol] + hydrogenphosphate [cytosol]. ornithine transport via ABC system, periplasmatic (EC 3.6.3.21), no gene assigned.
- Ornithine [cytosol] + Putrescine [periplasm] <-> Ornithine [periplasm] + Putrescine [cytosol]. putrescine/ornithine antiporter, periplasmatic, no gene assigned.
- Ornithine [extracellular space] <-> Ornithine [periplasm]. Ornithine diffusion extracellular to periplasm, no gene assigned.
- Putrescine [cytosol] -> Putrescine [periplasm]. putrescine excretion (cytosol to extracellular), periplasmatic, no gene assigned.
- ATP [cytosol] + Water [cytosol] + Putrescine [periplasm] -> ADP [cytosol] + proton [cytosol] + hydrogenphosphate [cytosol] + Putrescine [cytosol]. Putrescine-ABC transport, periplasmatic (EC 3.6.3.31), no gene assigned.
- proton [periplasm] + Putrescine [periplasm] -> proton [cytosol] + Putrescine [cytosol]. putrescine transport in via proton symport, periplasmatic, no gene assigned.
- Putrescine [extracellular space] <-> Putrescine [periplasm]. Putrescine diffusion extracellular to periplasm, no gene assigned.
- L-asparagine [extracellular space] <-> L-asparagine [periplasm]. L-asparagine diffusion extracellular to periplasm, no gene assigned.
- L-asparagine [periplasm] + proton [periplasm] <-> L-asparagine [cytosol] + proton [cytosol]. L-asparagine reversible transport via proton symport, periplasmatic, no gene assigned.
- arsenite [extracellular space] <-> arsenite [periplasm]. arsenite diffusion extracellular to periplasm, no gene assigned.
- arsenite [periplasm] <-> arsenite [cytosol]. arsenite transport via diffusion, periplasmatic, no gene assigned.
- arsenate [extracellular space] <-> arsenate [periplasm]. arsenate diffusion extracellular to periplasm, no gene assigned.
- arsenate [periplasm] <-> arsenate [cytosol]. Arsenate transport via permease, periplasmatic, no gene assigned.
- L-aspartate [extracellular space] <-> L-aspartate [periplasm]. L-aspartate diffusion extracellular to periplasm, no gene assigned.
- L-aspartate [periplasm] + ATP [cytosol] + Water [cytosol] -> ADP [cytosol] + L-aspartate [cytosol] + proton [cytosol] + hydrogenphosphate [cytosol]. L-aspartate transport via ABC system, periplasmatic (EC 3.6.3.21), no gene assigned.
- L-aspartate [periplasm] + 2 proton [periplasm] -> L-aspartate [cytosol] + 2 proton [cytosol]. Aspartate transport via proton symport (2 H) irreversible, periplasmatic, no gene assigned.
- L-aspartate [periplasm] + 3 proton [periplasm] -> L-aspartate [cytosol] + 3 proton [cytosol]. L-asparate transport via proton symport (3 H), periplasmatic, no gene assigned.
- atorvastatin-acid [cytosol] -> atorvastatin-acid [periplasm]. beta-glucuronidase reaction product export atorvastatin-acid, periplasmatic, no gene assigned.
- atorvastatin-acid [extracellular space] <-> atorvastatin-acid [periplasm]. atorvastatin-acid diffusion extracellular to periplasm, no gene assigned.
- atorvastatin-acyl-glucuronide / G2 [extracellular space] <-> atorvastatin-acyl-glucuronide / G2 [periplasm]. atorvastatin-acyl-glucuronide / G2 diffusion extracellular to periplasm, no gene assigned.
- atorvastatin-acyl-glucuronide / G2 [periplasm] + proton [periplasm] -> atorvastatin-acyl-glucuronide / G2 [cytosol] + proton [cytosol]. Glucuronate transport in via proton symport atorvastatin-acyl-glucuronide / G2, periplasmatic, no gene assigned.
- atorvastatin-ether-glucuronide -G1 [extracellular space] <-> atorvastatin-ether-glucuronide -G1 [periplasm]. atorvastatin-ether-glucuronide -G1 diffusion extracellular to periplasm, no gene assigned.
- atorvastatin-ether-glucuronide -G1 [periplasm] + proton [periplasm] -> atorvastatin-ether-glucuronide -G1 [cytosol] + proton [cytosol]. Glucuronate transport in via proton symport atorvastatin-ether-glucuronide -G1, periplasmatic, no gene assigned.
- atorvastatin-lactone-ether-glucuronide / G3 [extracellular space] <-> atorvastatin-lactone-ether-glucuronide / G3 [periplasm]. atorvastatin-lactone-ether-glucuronide / G3 diffusion extracellular to periplasm, no gene assigned.
- atorvastatin-lactone-ether-glucuronide / G3 [periplasm] + proton [periplasm] -> atorvastatin-lactone-ether-glucuronide / G3 [cytosol] + proton [cytosol]. Glucuronate transport in via proton symport atorvastatin-lactone-ether-glucuronide / G3, periplasmatic, no gene assigned.
- atorvastatin-lactone [cytosol] -> atorvastatin-lactone [periplasm]. beta-glucuronidase reaction product export atorvastatin-lactone, periplasmatic, no gene assigned.
- atorvastatin-lactone [extracellular space] <-> atorvastatin-lactone [periplasm]. atorvastatin-lactone diffusion extracellular to periplasm, no gene assigned.
- Bis-(P-Hydroxy-Phenyl)-Pyridyl-2-Methane Glucuronide [extracellular space] <-> Bis-(P-Hydroxy-Phenyl)-Pyridyl-2-Methane Glucuronide [periplasm]. Bis-(P-Hydroxy-Phenyl)-Pyridyl-2-Methane Glucuronide diffusion extracellular to periplasm, no gene assigned.
- Bis-(P-Hydroxy-Phenyl)-Pyridyl-2-Methane Glucuronide [periplasm] + proton [periplasm] -> Bis-(P-Hydroxy-Phenyl)-Pyridyl-2-Methane Glucuronide [cytosol] + proton [cytosol]. Glucuronate transport in via proton symport Bis-(P-Hydroxy-Phenyl)-Pyridyl-2-Methane Glucuronide, periplasmatic, no gene assigned.
- (Bis-(P-Hydroxyphenyl)-Pyridyl-2-Methane [cytosol] -> (Bis-(P-Hydroxyphenyl)-Pyridyl-2-Methane [periplasm]. beta-glucuronidase reaction product export (Bis-(P-Hydroxyphenyl)-Pyridyl-2-Methane, periplasmatic, no gene assigned.
- (Bis-(P-Hydroxyphenyl)-Pyridyl-2-Methane [extracellular space] <-> (Bis-(P-Hydroxyphenyl)-Pyridyl-2-Methane [periplasm]. (Bis-(P-Hydroxyphenyl)-Pyridyl-2-Methane diffusion extracellular to periplasm, no gene assigned.
- BILR 355 [cytosol] -> BILR 355 [periplasm]. beta-glucuronidase reaction product export BILR 355, periplasmatic, no gene assigned.
- BILR 355 [extracellular space] <-> BILR 355 [periplasm]. BILR 355 diffusion extracellular to periplasm, no gene assigned.
- BILR M10 [extracellular space] <-> BILR M10 [periplasm]. BILR M10 diffusion extracellular to periplasm, no gene assigned.
- BILR M10 [periplasm] + proton [periplasm] -> BILR M10 [cytosol] + proton [cytosol]. Glucuronate transport in via proton symport BILR M10, periplasmatic, no gene assigned.
- BILR M12 [extracellular space] <-> BILR M12 [periplasm]. BILR M12 diffusion extracellular to periplasm, no gene assigned.
- BILR M12 [periplasm] + proton [periplasm] -> BILR M12 [cytosol] + proton [cytosol]. Glucuronate transport in via proton symport BILR M12, periplasmatic, no gene assigned.
- BILR M14 [cytosol] -> BILR M14 [periplasm]. beta-glucuronidase reaction product export BILR M14, periplasmatic, no gene assigned.
- BILR M14 [extracellular space] <-> BILR M14 [periplasm]. BILR M14 diffusion extracellular to periplasm, no gene assigned.
- BILR M15 [extracellular space] <-> BILR M15 [periplasm]. BILR M15 diffusion extracellular to periplasm, no gene assigned.
- BILR M15 [periplasm] + proton [periplasm] -> BILR M15 [cytosol] + proton [cytosol]. Glucuronate transport in via proton symport BILR M15, periplasmatic, no gene assigned.
- BILR M16 [extracellular space] <-> BILR M16 [periplasm]. BILR M16 diffusion extracellular to periplasm, no gene assigned.
- BILR M16 [periplasm] + proton [periplasm] -> BILR M16 [cytosol] + proton [cytosol]. Glucuronate transport in via proton symport BILR M16, periplasmatic, no gene assigned.
- BILR M7 [cytosol] -> BILR M7 [periplasm]. beta-glucuronidase reaction product export BILR M7, periplasmatic, no gene assigned.
- BILR M7 [extracellular space] <-> BILR M7 [periplasm]. BILR M7 diffusion extracellular to periplasm, no gene assigned.
- Bosentan Glucuronide [extracellular space] <-> Bosentan Glucuronide [periplasm]. Bosentan Glucuronide diffusion extracellular to periplasm, no gene assigned.
- Bosentan Glucuronide [periplasm] + proton [periplasm] -> Bosentan Glucuronide [cytosol] + proton [cytosol]. Glucuronate transport in via proton symport Bosentan Glucuronide, periplasmatic, no gene assigned.
- Bosentan [cytosol] -> Bosentan [periplasm]. beta-glucuronidase reaction product export Bosentan, periplasmatic, no gene assigned.
- Bosentan [extracellular space] <-> Bosentan [periplasm]. Bosentan diffusion extracellular to periplasm, no gene assigned.
- Biotin [extracellular space] <-> Biotin [periplasm]. Biotin diffusion extracellular to periplasm, no gene assigned.
- Biotin [periplasm] <-> Biotin [cytosol]. Biotin uptake via permease (reversible), periplasmatic, no gene assigned.
- butanesulfonate [extracellular space] <-> butanesulfonate [periplasm]. butanesulfonate diffusion extracellular to periplasm, no gene assigned.
- ATP [cytosol] + butanesulfonate [periplasm] + Water [cytosol] -> ADP [cytosol] + butanesulfonate [cytosol] + proton [cytosol] + hydrogenphosphate [cytosol]. butanesulfonate transport via ABC system, periplasmatic, no gene assigned.
- Benzamide [periplasm] + proton [periplasm] <-> Benzamide [cytosol] + proton [cytosol]. Benzamide transport via proton symport, periplasm, no gene assigned.
- Benzoic Acid Glucuronide [extracellular space] <-> Benzoic Acid Glucuronide [periplasm]. Benzoic Acid Glucuronide diffusion extracellular to periplasm, no gene assigned.
- Benzoic Acid Glucuronide [periplasm] + proton [periplasm] -> Benzoic Acid Glucuronide [cytosol] + proton [cytosol]. Glucuronate transport in via proton symport Benzoic Acid Glucuronide, periplasmatic, no gene assigned.
- benzoate [cytosol] -> benzoate [periplasm]. beta-glucuronidase reaction product export Benzoate, periplasmatic, no gene assigned.
- benzoate [extracellular space] <-> benzoate [periplasm]. benzoate diffusion extracellular to periplasm, no gene assigned.
- chenodeoxycholate [extracellular space] <-> chenodeoxycholate [periplasm]. chenodeoxycholate diffusion extracellular to periplasm, no gene assigned.
- chenodeoxycholate [periplasm] + proton [periplasm] <-> chenodeoxycholate [cytosol] + proton [cytosol]. Bile acid transport, chenodeoxycholate, periplasmatic, no gene assigned.
- calcium(2+) [extracellular space] <-> calcium(2+) [periplasm]. calcium(2+) diffusion extracellular to periplasm (EC 3.6.3.8), no gene assigned.
- calcium(2+) [periplasm] + proton [cytosol] -> calcium(2+) [cytosol] + proton [periplasm]. Calcium transport via proton antiport, irreversible, periplasmatic, no gene assigned.
- S-carboxy ibuprofen glucuronide [extracellular space] <-> S-carboxy ibuprofen glucuronide [periplasm]. S-carboxy ibuprofen glucuronide diffusion extracellular to periplasm, no gene assigned.
- S-carboxy ibuprofen glucuronide [periplasm] + proton [periplasm] -> S-carboxy ibuprofen glucuronide [cytosol] + proton [cytosol]. Glucuronate transport in via proton symport (in),S-carboxy ibuprofen glucuronide, periplasmatic, no gene assigned.
- S-carboxy ibuprofen [cytosol] -> S-carboxy ibuprofen [periplasm]. beta-glucuronidase reaction product export,S-carboxy ibuprofen, periplasmatic, no gene assigned.
- S-carboxy ibuprofen [extracellular space] <-> S-carboxy ibuprofen [periplasm]. S-carboxy ibuprofen diffusion extracellular to periplasm, no gene assigned.
- Cob(I)alamin [extracellular space] <-> Cob(I)alamin [periplasm]. Cob(I)alamin diffusion extracellular to periplasm, no gene assigned.
- ATP [cytosol] + Cob(I)alamin [periplasm] + Water [cytosol] -> ADP [cytosol] + Cob(I)alamin [cytosol] + proton [cytosol] + hydrogenphosphate [cytosol]. Cob(1)alamin transport via ABC system, periplasmatic (EC 3.6.3.33), no gene assigned.
- Cob(I)alamin [cytosol] -> Cob(I)alamin [periplasm]. Cobalamin secretion, periplasmatic, no gene assigned.
- Cob(II)alamin [extracellular space] <-> Cob(II)alamin [periplasm]. Cob(II)alamin diffusion extracellular to periplasm, no gene assigned.
- ATP [cytosol] + Cob(II)alamin [periplasm] + Water [cytosol] -> ADP [cytosol] + Cob(II)alamin [cytosol] + proton [cytosol] + hydrogenphosphate [cytosol]. Cob(II)alamin transport via ABC system, periplasmatic, no gene assigned.
- Carbamazepine Glucuronide [extracellular space] <-> Carbamazepine Glucuronide [periplasm]. Carbamazepine Glucuronide diffusion extracellular to periplasm, no gene assigned.
- Carbamazepine Glucuronide [periplasm] + proton [periplasm] -> Carbamazepine Glucuronide [cytosol] + proton [cytosol]. Glucuronate transport in via proton symport Carbamazepine Glucuronide, periplasmatic, no gene assigned.
- Carbamazepine [cytosol] -> Carbamazepine [periplasm]. beta-glucuronidase reaction product export Carbamazepine, periplasmatic, no gene assigned.
- Carbamazepine [extracellular space] <-> Carbamazepine [periplasm]. Carbamazepine diffusion extracellular to periplasm, no gene assigned.
- ATP [cytosol] + Cadmium [cytosol] + Water [cytosol] -> ADP [cytosol] + Cadmium [periplasm] + proton [cytosol] + hydrogenphosphate [cytosol]. cadmium transport out via ABC system, periplasmatic, no gene assigned.
- Cadmium [extracellular space] <-> Cadmium [periplasm]. Cadmium diffusion extracellular to periplasm, no gene assigned.
- CD6168 Glucuronide [extracellular space] <-> CD6168 Glucuronide [periplasm]. CD6168 Glucuronide diffusion extracellular to periplasm, no gene assigned.
- CD6168 Glucuronide [periplasm] + proton [periplasm] -> CD6168 Glucuronide [cytosol] + proton [cytosol]. Glucuronate transport in via proton symport CD6168 Glucuronide, periplasmatic, no gene assigned.
- CD6168 [cytosol] -> CD6168 [periplasm]. beta-glucuronidase reaction product export CD6168, periplasmatic, no gene assigned.
- CD6168 [extracellular space] <-> CD6168 [periplasm]. CD6168 diffusion extracellular to periplasm, no gene assigned.
- cellobiose [extracellular space] <-> cellobiose [periplasm]. cellobiose diffusion extracellular to periplasm, no gene assigned.
- cellobiose [periplasm] + Phosphoenolpyruvate [cytosol] -> 6-Phospho-beta-D-glucosyl-(1,4)-D-glucose [cytosol] + Pyruvate [cytosol]. cellobiose transport via PEPPyr PTS, periplasmatic, no gene assigned.
- L-cysteinylglycine [extracellular space] <-> L-cysteinylglycine [periplasm]. L-cysteinylglycine diffusion extracellular to periplasm, no gene assigned.
- ATP [cytosol] + L-cysteinylglycine [periplasm] + Water [cytosol] -> ADP [cytosol] + L-cysteinylglycine [cytosol] + proton [cytosol] + hydrogenphosphate [cytosol]. L-cysteinylglycine transport via ABC system, periplasmatic, no gene assigned.
- Chloramphenicol 3-Glucuronide [extracellular space] <-> Chloramphenicol 3-Glucuronide [periplasm]. Chloramphenicol 3-Glucuronide diffusion extracellular to periplasm, no gene assigned.
- Chloramphenicol 3-Glucuronide [periplasm] + proton [periplasm] -> Chloramphenicol 3-Glucuronide [cytosol] + proton [cytosol]. Glucuronate transport in via proton symport Chloramphenicol 3-Glucuronide, periplasmatic, no gene assigned.
- Chloramphenicol [cytosol] -> Chloramphenicol [periplasm]. beta-glucuronidase reaction product export Chloramphenicol, periplasmatic, no gene assigned.
- Chloramphenicol [extracellular space] <-> Chloramphenicol [periplasm]. Chloramphenicol diffusion extracellular to periplasm, no gene assigned.
- Cholate [extracellular space] <-> Cholate [periplasm]. Cholate diffusion extracellular to periplasm, no gene assigned.
- Cholate [periplasm] + proton [periplasm] <-> Cholate [cytosol] + proton [cytosol]. Bile acid transport, cholate, periplasmatic, no gene assigned.
- Choline [extracellular space] <-> Choline [periplasm]. Choline diffusion extracellular to periplasm, no gene assigned.
- Choline [periplasm] + proton [periplasm] <-> Choline [cytosol] + proton [cytosol]. choline transport via proton symport, reversible, periplasmatic, no gene assigned.
- Citrate [extracellular space] <-> Citrate [periplasm]. Citrate diffusion extracellular to periplasm, no gene assigned.
- Citrate [periplasm] + Succinate [cytosol] <-> Citrate [cytosol] + Succinate [periplasm]. Citrate transport via succinate antiport, periplasmatic, no gene assigned.
- 2 proton [periplasm] + Succinate [periplasm] -> 2 proton [cytosol] + Succinate [cytosol]. succinate transport via proton symport (2 H), periplasmatic, no gene assigned.
- Succinate [cytosol] <-> Succinate [periplasm]. Succinate transport via diffusion, periplasmatic, no gene assigned.
- 3 proton [periplasm] + Succinate [periplasm] -> 3 proton [cytosol] + Succinate [cytosol]. Succintate transport via proton symport (3 H), periplasmatic, no gene assigned.
- Succinate [extracellular space] <-> Succinate [periplasm]. Succinate diffusion extracellular to periplasm, no gene assigned.
- ATP [cytosol] + 2 Citrate [periplasm] + Fe3+ [periplasm] + Water [cytosol] -> ADP [cytosol] + 2 Citrate [cytosol] + Fe3+ [cytosol] + proton [cytosol] + hydrogenphosphate [cytosol]. iron (III) dicitrate transport via ABC system, periplasmatic, no gene assigned.
- Carboxycelecoxib Glucuronide [extracellular space] <-> Carboxycelecoxib Glucuronide [periplasm]. Carboxycelecoxib Glucuronide diffusion extracellular to periplasm, no gene assigned.
- Carboxycelecoxib Glucuronide [periplasm] + proton [periplasm] -> Carboxycelecoxib Glucuronide [cytosol] + proton [cytosol]. Glucuronate transport in via proton symport Carboxycelecoxib Glucuronide, periplasmatic, no gene assigned.
- Carboxycelecoxib [cytosol] -> Carboxycelecoxib [periplasm]. beta-glucuronidase reaction product export Carboxycelecoxib, periplasmatic, no gene assigned.
- Carboxycelecoxib [extracellular space] <-> Carboxycelecoxib [periplasm]. Carboxycelecoxib diffusion extracellular to periplasm, no gene assigned.
- Celecoxib Glucuronide [extracellular space] <-> Celecoxib Glucuronide [periplasm]. Celecoxib Glucuronide diffusion extracellular to periplasm, no gene assigned.
- Celecoxib Glucuronide [periplasm] + proton [periplasm] -> Celecoxib Glucuronide [cytosol] + proton [cytosol]. Glucuronate transport in via proton symport Celecoxib Glucuronide, periplasmatic, no gene assigned.
- Celecoxib [cytosol] -> Celecoxib [periplasm]. beta-glucuronidase reaction product export Celecoxib, periplasmatic, no gene assigned.
- Celecoxib [extracellular space] <-> Celecoxib [periplasm]. Celecoxib diffusion extracellular to periplasm, no gene assigned.
- Clopidogrel Carboxylic Acid [cytosol] -> Clopidogrel Carboxylic Acid [periplasm]. beta-glucuronidase reaction product export Clopidogrel Carboxylic Acid, periplasmatic, no gene assigned.
- Clopidogrel Carboxylic Acid [extracellular space] <-> Clopidogrel Carboxylic Acid [periplasm]. Clopidogrel Carboxylic Acid diffusion extracellular to periplasm, no gene assigned.
- Clopidogrel Acyl-Beta-D-Glucuronide [extracellular space] <-> Clopidogrel Acyl-Beta-D-Glucuronide [periplasm]. Clopidogrel Acyl-Beta-D-Glucuronide diffusion extracellular to periplasm, no gene assigned.
- Clopidogrel Acyl-Beta-D-Glucuronide [periplasm] + proton [periplasm] -> Clopidogrel Acyl-Beta-D-Glucuronide [cytosol] + proton [cytosol]. Glucuronate transport in via proton symport Clopidogrel Acyl-Beta-D-Glucuronide, periplasmatic, no gene assigned.
- Chloride [extracellular space] <-> Chloride [periplasm]. Chloride diffusion extracellular to periplasm, no gene assigned.
- Chloride [periplasm] <-> Chloride [cytosol]. Major Facilitator(MFS) TCDB:2.A.1.14.6, periplasmatic, no gene assigned.
- Carbon dioxide [extracellular space] <-> Carbon dioxide [periplasm]. carbon dioxide diffusion extracellular to periplasm, no gene assigned.
- Carbon dioxide [periplasm] <-> Carbon dioxide [cytosol]. CO2 Transporter via Diffusion, periplasmatic, no gene assigned.
- Co2+ [extracellular space] <-> Co2+ [periplasm]. Co2+ diffusion extracellular to periplasm, no gene assigned.
- Co2+ [cytosol] <-> Co2+ [periplasm]. cobalt transport in/out via permease (no H+), periplasmatic, no gene assigned.
- L-Carnitine [extracellular space] <-> L-Carnitine [periplasm]. L-Carnitine diffusion extracellular to periplasm, no gene assigned.
- L-Carnitine [periplasm] + gamma-butyrobetaine [cytosol] <-> L-Carnitine [cytosol] + gamma-butyrobetaine [periplasm]. Carnitine/butyrobetaine antiporter, periplasmatic, no gene assigned.
- gamma-butyrobetaine [extracellular space] <-> gamma-butyrobetaine [periplasm]. gamma-butyrobetaine diffusion extracellular to periplasm, no gene assigned.
- cerivastatin-M1 [cytosol] -> cerivastatin-M1 [periplasm]. beta-glucuronidase reaction product export cerivastatin-M1, periplasmatic, no gene assigned.
- cerivastatin-M1 [extracellular space] <-> cerivastatin-M1 [periplasm]. cerivastatin-M1 diffusion extracellular to periplasm, no gene assigned.
- cerivastatin-M23 [cytosol] -> cerivastatin-M23 [periplasm]. beta-glucuronidase reaction product export cerivastatin-M23, periplasmatic, no gene assigned.
- cerivastatin-M23 [extracellular space] <-> cerivastatin-M23 [periplasm]. cerivastatin-M23 diffusion extracellular to periplasm, no gene assigned.
- cytosine [extracellular space] <-> cytosine [periplasm]. cytosine diffusion extracellular to periplasm, no gene assigned.
- cytosine [periplasm] + proton [periplasm] -> cytosine [cytosol] + proton [cytosol]. cytosine transport in via proton symport, periplasmatic, no gene assigned.
- crotonobetaine [extracellular space] <-> crotonobetaine [periplasm]. crotonobetaine diffusion extracellular to periplasm, no gene assigned.
- crotonobetaine [cytosol] -> crotonobetaine [periplasm]. Crotonobetaine transport, periplasmatic, no gene assigned.
- Cu2+ [extracellular space] <-> Cu2+ [periplasm]. Cu2+ diffusion extracellular to periplasm, no gene assigned.
- ATP [cytosol] + Cu2+ [periplasm] + Water [cytosol] -> ADP [cytosol] + Cu2+ [cytosol] + proton [cytosol] + hydrogenphosphate [cytosol]. Copper transport via ABC system, periplasmatic, no gene assigned.
- ATP [cytosol] + Cu2+ [cytosol] + Water [cytosol] -> ADP [cytosol] + Cu2+ [periplasm] + proton [cytosol] + hydrogenphosphate [cytosol]. Copper export via ATPase, periplasmatic, no gene assigned.
- cerivastatin-M1-glucuronide [extracellular space] <-> cerivastatin-M1-glucuronide [periplasm]. cerivastatin-M1-glucuronide diffusion extracellular to periplasm, no gene assigned.
- cerivastatin-M1-glucuronide [periplasm] + proton [periplasm] -> cerivastatin-M1-glucuronide [cytosol] + proton [cytosol]. Glucuronate transport in via proton symport cerivastatin-M1-glucuronide, periplasmatic, no gene assigned.